One subsystem of EMBL GEMs Clostridium sporosphaeroides DSM 1294 VPI 4527, a genome-scale metabolic model of Clostridium sporosphaeroides DSM 1294 VPI 4527: 10 reactions and 15 genes.
The model file names no subsystems; reactions are grouped by the subsystem or pathway that their identifiers have in BiGG, VMH, KEGG or MetaCyc, so a group may be only a fragment of its pathway.

1. Alanine glyoxylate aminotransferase  irreversible, EC 2.6.1.44
   L-Alanine + Glyoxylate <-> Glycine + Pyruvate  (cytosol)

2. Glycine hydroxymethyltransferase, reversible, EC 2.1.2.1
   L-Serine + 5,6,7,8-Tetrahydrofolate <-> Glycine + H2O + 5,10-Methylenetetrahydrofolate  (cytosol)
   Genes: WP_027103920.1

3. D-serine dehydrogenase
   NADP+ + D-Serine <-> 2-Aminomalonate semialdehyde + H+ + NADPH  (cytosol)
   Genes: WP_020074245.1

4. L-serine dehydrogenase, EC 1.1.1.276
   NADP+ + L-Serine <-> 2-Aminomalonate semialdehyde + H+ + NADPH  (cytosol)
   Genes: WP_020074245.1

5. Glycerate kinase, EC 2.7.1.31
   ATP + (R)-Glycerate -> D-Glycerate 2-phosphate + ADP + H+  (cytosol)
   Genes: WP_020072731.1 or WP_027103830.1

6. Phosphoglycerate dehydrogenase, EC 1.1.1.95
   3-Phospho-D-glycerate + NAD+ -> 3-Phosphohydroxypyruvate + H+ + NADH  (cytosol)
   Genes: WP_020072597.1 or WP_020072790.1 or WP_020073135.1

7. Phosphoserine transaminase, EC 2.6.1.52
   3-Phosphohydroxypyruvate + L-Glutamate -> 2-Oxoglutarate + O-Phospho-L-serine  (cytosol)
   Genes: WP_020072598.1

8. Phosphoserine phosphatase (L-serine), EC 3.1.3.3
   H2O + O-Phospho-L-serine -> Phosphate + L-Serine  (cytosol)
   Genes: WP_009064282.1 or WP_020074242.1

9. L-serine deaminase, EC 4.3.1.19
   L-Serine -> Ammonium + Pyruvate  (cytosol)
   Genes: WP_020072099.1 or WP_020073868.1 or (WP_020073109.1 and WP_020073110.1)

10. L-threonine dehydrogenase, EC 1.1.1.103
   NAD+ + L-Threonine -> L-2-Amino-3-oxobutanoate + H+ + NADH  (cytosol)
   Genes: WP_020073555.1

Genes: WP_020074245.1, WP_027103920.1, WP_020072731.1, WP_027103830.1, WP_020072597.1, WP_020072790.1, WP_020073135.1, WP_020072598.1, WP_009064282.1, WP_020074242.1, WP_020072099.1, WP_020073868.1, WP_020073109.1, WP_020073110.1, WP_020073555.1

Subsystem: Glycine and Serine Metabolism